A KEGG organism pathway
Organism: Bacillus sp. FCW2 (Prokaryotes > Bacteria > Bacilli > Bacillus)
Projected from a reference pathway through KEGG orthologs, so not all of it need apply to this organism.
Only part of this genome's gene assignments is listed here. (part 2 of 5)

Reaction sequence 9
(6) D-Glyceraldehyde 3-phosphate <=> 3-Phospho-D-glyceroyl phosphate. D-Glyceraldehyde 3-phosphate + Orthophosphate + NAD+ <=> 3-Phospho-D-glyceroyl phosphate + NADH + H+ (R01061, EC 1.2.1.12). Catalysed by glyceraldehyde 3-phosphate dehydrogenase (phosphorylating): gap (K3G25_16895).
(7) 3-Phospho-D-glyceroyl phosphate <=> 3-Phospho-D-glycerate. ATP + 3-Phospho-D-glycerate <=> ADP + 3-Phospho-D-glyceroyl phosphate (R01512, EC 2.7.2.3). Catalysed by phosphoglycerate kinase: K3G25_16900.
(8) 3-Phospho-D-glycerate <=> 2-Phospho-D-glycerate. 2-Phospho-D-glycerate <=> 3-Phospho-D-glycerate (R01518, EC 5.4.2.12). Catalysed by 2,3-bisphosphoglycerate-independent phosphoglycerate mutase: gpmI (K3G25_16910).
(9) 2-Phospho-D-glycerate <=> Phosphoenolpyruvate. 2-Phospho-D-glycerate <=> Phosphoenolpyruvate + H2O (R00658, EC 4.2.1.11). Catalysed by enolase 1/2/3: eno (K3G25_16915).
(10) Phosphoenolpyruvate <=> Pyruvate. ATP + Pyruvate <=> ADP + Phosphoenolpyruvate (R00200, EC 2.7.1.40). Catalysed by pyruvate kinase: pyk (K3G25_04250).

Reaction sequence 10 (genes listed for only part of it)
(1) L-Aspartate <=> 4-Phospho-L-aspartate. Reaction R00480.
(2) 4-Phospho-L-aspartate <=> L-Aspartate 4-semialdehyde. L-Aspartate 4-semialdehyde + Orthophosphate + NADP+ <=> 4-Phospho-L-aspartate + NADPH + H+ (R02291, EC 1.2.1.11). Catalysed by aspartate-semialdehyde dehydrogenase: asd (K3G25_09445).
(3) L-Aspartate 4-semialdehyde <=> (2S,4S)-4-Hydroxy-2,3,4,5-tetrahydrodipicolinate. L-Aspartate 4-semialdehyde + Pyruvate <=> (2S,4S)-4-Hydroxy-2,3,4,5-tetrahydrodipicolinate + H2O (R10147, EC 4.3.3.7). Catalysed by 4-hydroxy-tetrahydrodipicolinate synthase: dapA (K3G25_09435).
(4) (2S,4S)-4-Hydroxy-2,3,4,5-tetrahydrodipicolinate <=> 2,3,4,5-Tetrahydrodipicolinate. 2,3,4,5-Tetrahydrodipicolinate + NAD+ + H2O <=> (2S,4S)-4-Hydroxy-2,3,4,5-tetrahydrodipicolinate + NADH + H+ (R04198, EC 1.17.1.8). Catalysed by 4-hydroxy-tetrahydrodipicolinate reductase: dapB (K3G25_07155). Alternatively: 2,3,4,5-Tetrahydrodipicolinate + NADP+ + H2O <=> (2S,4S)-4-Hydroxy-2,3,4,5-tetrahydrodipicolinate + NADPH + H+ (R04199, EC 1.17.1.8). Catalysed by 4-hydroxy-tetrahydrodipicolinate reductase: dapB.
(5) 2,3,4,5-Tetrahydrodipicolinate <=> N-Acetyl-L-2-amino-6-oxopimelate. 2,3,4,5-Tetrahydrodipicolinate + Acetyl-CoA + H2O <=> N-Acetyl-L-2-amino-6-oxopimelate + CoA (R04364, EC 2.3.1.89). Catalysed by tetrahydrodipicolinate N-acetyltransferase: dapD (K3G25_02780).
(6) N-Acetyl-L-2-amino-6-oxopimelate <=> N6-Acetyl-LL-2,6-diaminoheptanedioate. N6-Acetyl-LL-2,6-diaminoheptanedioate + 2-Oxoglutarate <=> N-Acetyl-L-2-amino-6-oxopimelate + L-Glutamate (R04467, EC 2.6.1.-). Catalysed by aminotransferase: K3G25_02690.
(7) N6-Acetyl-LL-2,6-diaminoheptanedioate <=> LL-2,6-Diaminoheptanedioate. Reaction R02733.
(8) LL-2,6-Diaminoheptanedioate <=> meso-2,6-Diaminoheptanedioate (R02735, EC 5.1.1.7). Catalysed by diaminopimelate epimerase: dapF (K3G25_14075).
(9) meso-2,6-Diaminoheptanedioate <=> L-Lysine. meso-2,6-Diaminoheptanedioate <=> L-Lysine + CO2 (R00451, EC 4.1.1.20). Catalysed by diaminopimelate decarboxylase: lysA (K3G25_06730).

Reaction sequence 11 (genes listed for only part of it)
(1) D-Glyceraldehyde 3-phosphate + Pyruvate <=> 1-Deoxy-D-xylulose 5-phosphate. Pyruvate + D-Glyceraldehyde 3-phosphate <=> 1-Deoxy-D-xylulose 5-phosphate + CO2 (R05636, EC 2.2.1.7). Catalysed by 1-deoxy-D-xylulose-5-phosphate synthase: dxs (K3G25_06160).
(2) 1-Deoxy-D-xylulose 5-phosphate <=> 2-C-Methyl-D-erythritol 4-phosphate. 2-C-Methyl-D-erythritol 4-phosphate + NADP+ <=> 1-Deoxy-D-xylulose 5-phosphate + NADPH + H+ (R05688, EC 1.1.1.267). Catalysed by 1-deoxy-D-xylulose-5-phosphate reductoisomerase: dxr (K3G25_09545).
(3) 2-C-Methyl-D-erythritol 4-phosphate <=> 4-(Cytidine 5'-diphospho)-2-C-methyl-D-erythritol. 2-C-Methyl-D-erythritol 4-phosphate + CTP <=> 4-(Cytidine 5'-diphospho)-2-C-methyl-D-erythritol + Diphosphate (R05633, EC 2.7.7.60). Catalysed by 2-C-methyl-D-erythritol 4-phosphate cytidylyltransferase: ispD (K3G25_19305).
(4) 4-(Cytidine 5'-diphospho)-2-C-methyl-D-erythritol <=> 2-Phospho-4-(cytidine 5'-diphospho)-2-C-methyl-D-erythritol. 4-(Cytidine 5'-diphospho)-2-C-methyl-D-erythritol + ATP <=> 2-Phospho-4-(cytidine 5'-diphospho)-2-C-methyl-D-erythritol + ADP (R05634, EC 2.7.1.148). Catalysed by 4-diphosphocytidyl-2-C-methyl-D-erythritol kinase: ispE (K3G25_19750).
(5) 2-Phospho-4-(cytidine 5'-diphospho)-2-C-methyl-D-erythritol <=> 2-C-Methyl-D-erythritol 2,4-cyclodiphosphate. 2-Phospho-4-(cytidine 5'-diphospho)-2-C-methyl-D-erythritol <=> 2-C-Methyl-D-erythritol 2,4-cyclodiphosphate + CMP (R05637, EC 4.6.1.12). Catalysed by 2-C-methyl-D-erythritol 2,4-cyclodiphosphate synthase: ispF (K3G25_19300).
(6) 2-C-Methyl-D-erythritol 2,4-cyclodiphosphate <=> 1-Hydroxy-2-methyl-2-butenyl 4-diphosphate. 2-C-Methyl-D-erythritol 2,4-cyclodiphosphate + 2 Reduced ferredoxin <=> 1-Hydroxy-2-methyl-2-butenyl 4-diphosphate + H2O + 2 Oxidized ferredoxin (R08689, EC 1.17.7.1). Catalysed by (E)-4-hydroxy-3-methylbut-2-enyl-diphosphate synthase: ispG (K3G25_05780). Alternatively: 1-Hydroxy-2-methyl-2-butenyl 4-diphosphate + H2O + Oxidized flavodoxin <=> 2-C-Methyl-D-erythritol 2,4-cyclodiphosphate + Reduced flavodoxin (R10859, EC 1.17.7.3). Catalysed by (E)-4-hydroxy-3-methylbut-2-enyl-diphosphate synthase: ispG.
(7) 1-Hydroxy-2-methyl-2-butenyl 4-diphosphate <=> Isopentenyl diphosphate. Reaction R05884.
(8) Isopentenyl diphosphate <=> Dimethylallyl diphosphate (R01123, EC 5.3.3.2). Catalysed by isopentenyl-diphosphate Delta-isomerase: fni (K3G25_06960).

Reaction sequence 12
(1) GTP <=> Formamidopyrimidine nucleoside triphosphate. GTP + H2O <=> Formamidopyrimidine nucleoside triphosphate (R00428, EC 3.5.4.16). Catalysed by GTP cyclohydrolase IA: folE (K3G25_07005).
(2) Formamidopyrimidine nucleoside triphosphate <=> 2,5-Diaminopyrimidine nucleoside triphosphate. Formamidopyrimidine nucleoside triphosphate + H2O <=> 2,5-Diaminopyrimidine nucleoside triphosphate + Formate (R05046, EC 3.5.4.16). Catalysed by GTP cyclohydrolase IA: folE.
(3) 2,5-Diaminopyrimidine nucleoside triphosphate <=> 2,5-Diamino-6-(5'-triphosphoryl-3',4'-trihydroxy-2'-oxopentyl)-amino-4-oxopyrimidine (R05048, EC 3.5.4.16). Catalysed by GTP cyclohydrolase IA: folE.
(4) 2,5-Diamino-6-(5'-triphosphoryl-3',4'-trihydroxy-2'-oxopentyl)-amino-4-oxopyrimidine <=> 7,8-Dihydroneopterin 3'-triphosphate. 7,8-Dihydroneopterin 3'-triphosphate + H2O <=> 2,5-Diamino-6-(5'-triphosphoryl-3',4'-trihydroxy-2'-oxopentyl)-amino-4-oxopyrimidine (R04639, EC 3.5.4.16). Catalysed by GTP cyclohydrolase IA: folE.
(5) 7,8-Dihydroneopterin 3'-triphosphate <=> 6-Carboxy-5,6,7,8-tetrahydropterin. 7,8-Dihydroneopterin 3'-triphosphate + H2O <=> 6-Carboxy-5,6,7,8-tetrahydropterin + Acetaldehyde + Triphosphate (R09959, EC 4.1.2.50). Catalysed by 6-pyruvoyltetrahydropterin/6-carboxytetrahydropterin synthase: queD (K3G25_02555).
(6) 6-Carboxy-5,6,7,8-tetrahydropterin <=> 7-Carboxy-7-carbaguanine. 6-Carboxy-5,6,7,8-tetrahydropterin <=> 7-Carboxy-7-carbaguanine + Ammonia (R10002, EC 4.3.99.3). Catalysed by 7-carboxy-7-deazaguanine synthase: queE (K3G25_02560).
(7) 7-Carboxy-7-carbaguanine <=> 7-Cyano-7-carbaguanine. 2 ATP + Ammonia + 7-Carboxy-7-carbaguanine <=> 2 AMP + 2 Diphosphate + 7-Cyano-7-carbaguanine (R09978, EC 6.3.4.20). Catalysed by 7-cyano-7-deazaguanine synthase: queC (K3G25_02550).
(8) 7-Cyano-7-carbaguanine <=> 7-Aminomethyl-7-carbaguanine. 7-Aminomethyl-7-carbaguanine + 2 NADP+ <=> 7-Cyano-7-carbaguanine + 2 NADPH + 2 H+ (R07605, EC 1.7.1.13). Catalysed by 7-cyano-7-deazaguanine reductase: queF (K3G25_02565).

Reaction sequence 13 (genes listed for only part of it)
(1) Oxaloacetate <=> Phosphoenolpyruvate. ATP + Oxaloacetate <=> ADP + Phosphoenolpyruvate + CO2 (R00341, EC 4.1.1.49). Catalysed by phosphoenolpyruvate carboxykinase (ATP): pckA (K3G25_03615).
(2) Phosphoenolpyruvate <=> 2-Phospho-D-glycerate. Reaction R00658 (eno), as in step 9 of reaction sequence 9.
(3) 2-Phospho-D-glycerate <=> 3-Phospho-D-glycerate. Reaction R01518 (gpmI), as in step 8 of reaction sequence 9.
(4) 3-Phospho-D-glycerate <=> 3-Phospho-D-glyceroyl phosphate. Reaction R01512 (K3G25_16900), as in step 7 of reaction sequence 9.
(5) 3-Phospho-D-glyceroyl phosphate <=> D-Glyceraldehyde 3-phosphate. Reaction R01061 (gap), as in step 6 of reaction sequence 9.
(6) D-Glyceraldehyde 3-phosphate <=> Glycerone phosphate. Reaction R01015 (tpiA), as in step 5 of reaction sequence 9.
(7) Glycerone phosphate + D-Glyceraldehyde 3-phosphate <=> D-Fructose 1,6-bisphosphate. Reaction R01068.
(8) D-Fructose 1,6-bisphosphate <=> D-Fructose 6-phosphate. D-Fructose 1,6-bisphosphate + H2O <=> D-Fructose 6-phosphate + Orthophosphate (R00762, EC 3.1.3.11). Catalysed by fructose-1,6-bisphosphatase II: glpX (K3G25_12775).

Reaction sequence 14 (genes listed for only part of it)
(1) Chorismate <=> Isochorismate. Reaction R01717.
(2) Isochorismate <=> 2-Succinyl-5-enolpyruvyl-6-hydroxy-3-cyclohexene-1-carboxylate. Isochorismate + 2-Oxoglutarate <=> 2-Succinyl-5-enolpyruvyl-6-hydroxy-3-cyclohexene-1-carboxylate + CO2 (R08165, EC 2.2.1.9). Catalysed by 2-succinyl-5-enolpyruvyl-6-hydroxy-3-cyclohexene-1-carboxylate synthase: menD (K3G25_03485).
(3) 2-Succinyl-5-enolpyruvyl-6-hydroxy-3-cyclohexene-1-carboxylate <=> (1R,6R)-6-Hydroxy-2-succinylcyclohexa-2,4-diene-1-carboxylate. 2-Succinyl-5-enolpyruvyl-6-hydroxy-3-cyclohexene-1-carboxylate <=> (1R,6R)-6-Hydroxy-2-succinylcyclohexa-2,4-diene-1-carboxylate + Pyruvate (R08166, EC 4.2.99.20). Catalysed by 2-succinyl-6-hydroxy-2,4-cyclohexadiene-1-carboxylate synthase: menH (K3G25_03490).
(4) (1R,6R)-6-Hydroxy-2-succinylcyclohexa-2,4-diene-1-carboxylate <=> 2-Succinylbenzoate. 2-Succinylbenzoate + H2O <=> (1R,6R)-6-Hydroxy-2-succinylcyclohexa-2,4-diene-1-carboxylate (R04031, EC 4.2.1.113). Catalysed by o-succinylbenzoate synthase: menC (K3G25_03505).
(5) 2-Succinylbenzoate <=> 2-Succinylbenzoyl-CoA. ATP + 2-Succinylbenzoate + CoA <=> AMP + Diphosphate + 2-Succinylbenzoyl-CoA (R04030, EC 6.2.1.26). Catalysed by o-succinylbenzoate---CoA ligase: K3G25_03500.
(6) 2-Succinylbenzoyl-CoA <=> 1,4-Dihydroxy-2-naphthoyl-CoA. 2-Succinylbenzoyl-CoA <=> 1,4-Dihydroxy-2-naphthoyl-CoA + H2O (R07263, EC 4.1.3.36). Catalysed by naphthoate synthase: menB (K3G25_03495).
(7) 1,4-Dihydroxy-2-naphthoyl-CoA <=> 1,4-Dihydroxy-2-naphthoate. Reaction R07262.
(8) 1,4-Dihydroxy-2-naphthoate + all-trans-Polyprenyl diphosphate <=> Demethylmenaquinol. Reaction R10757.
(9) Demethylmenaquinol <=> Menaquinol. Demethylmenaquinol + S-Adenosyl-L-methionine <=> Menaquinol + S-Adenosyl-L-homocysteine (R09736, EC 2.1.1.163). Catalysed by demethylmenaquinone methyltransferase / 2-methoxy-6-polyprenyl-1,4-benzoquinol methylase: menG (K3G25_07020).

Reaction sequence 15 (genes listed for only part of it)
(1) D-Fructose 6-phosphate <=> D-Glucosamine 6-phosphate. L-Glutamine + D-Fructose 6-phosphate <=> L-Glutamate + D-Glucosamine 6-phosphate (R00768, EC 2.6.1.16). Catalysed by glutamine---fructose-6-phosphate transaminase (isomerizing): glmS (K3G25_14840).
(2) D-Glucosamine 6-phosphate <=> alpha-D-Glucosamine 1-phosphate. alpha-D-Glucosamine 1-phosphate <=> D-Glucosamine 6-phosphate (R02060, EC 5.4.2.10). Catalysed by phosphoglucosamine mutase: glmM (K3G25_14835).
(3) alpha-D-Glucosamine 1-phosphate <=> N-Acetyl-alpha-D-glucosamine 1-phosphate. Acetyl-CoA + alpha-D-Glucosamine 1-phosphate <=> CoA + N-Acetyl-alpha-D-glucosamine 1-phosphate (R05332, EC 2.3.1.157). Catalysed by bifunctional UDP-N-acetylglucosamine pyrophosphorylase / glucosamine-1-phosphate N-acetyltransferase: glmU (K3G25_19770).
(4) N-Acetyl-alpha-D-glucosamine 1-phosphate <=> UDP-N-acetyl-alpha-D-glucosamine. UTP + N-Acetyl-alpha-D-glucosamine 1-phosphate <=> Diphosphate + UDP-N-acetyl-alpha-D-glucosamine (R00416, EC 2.7.7.23). Catalysed by bifunctional UDP-N-acetylglucosamine pyrophosphorylase / glucosamine-1-phosphate N-acetyltransferase: glmU.
(5) UDP-N-acetyl-alpha-D-glucosamine <=> UDP-N-acetyl-3-(1-carboxyvinyl)-D-glucosamine. Reaction R00660.
(6) UDP-N-acetyl-3-(1-carboxyvinyl)-D-glucosamine <=> UDP-N-acetylmuramate. UDP-N-acetylmuramate + NAD+ <=> UDP-N-acetyl-3-(1-carboxyvinyl)-D-glucosamine + NADH + H+ (R03191, EC 1.3.1.98). Catalysed by UDP-N-acetylmuramate dehydrogenase: murB (K3G25_10200). Alternatively: UDP-N-acetylmuramate + NADP+ <=> UDP-N-acetyl-3-(1-carboxyvinyl)-D-glucosamine + NADPH + H+ (R03192, EC 1.3.1.98). Catalysed by UDP-N-acetylmuramate dehydrogenase: murB.

Reaction sequence 16 (genes listed for only part of it)
(1) Oxaloacetate + Propanoyl-CoA <=> 2-Methylcitrate. 2-Methylcitrate + CoA <=> Propanoyl-CoA + Oxaloacetate + H2O (R00931, EC 2.3.3.5). Catalysed by 2-methylcitrate synthase: citZ.
(2) 2-Methylcitrate <=> 2-Methyl-trans-aconitate. Reaction R11263.
(3) 2-Methyl-trans-aconitate <=> (Z)-But-2-ene-1,2,3-tricarboxylate. Reaction R11264.
(4) (Z)-But-2-ene-1,2,3-tricarboxylate <=> (2S,3R)-3-Hydroxybutane-1,2,3-tricarboxylate. (2S,3R)-3-Hydroxybutane-1,2,3-tricarboxylate <=> (Z)-But-2-ene-1,2,3-tricarboxylate + H2O (R04425, EC 4.2.1.99). Catalysed by aconitate hydratase A / 2-methylisocitrate dehydratase: acnA.
(5) (2S,3R)-3-Hydroxybutane-1,2,3-tricarboxylate <=> Succinate. (2S,3R)-3-Hydroxybutane-1,2,3-tricarboxylate <=> Pyruvate + Succinate (R00409, EC 4.1.3.30). Catalysed by methylisocitrate lyase: prpB (K3G25_06265).
(6) Succinate <=> Fumarate. Reaction R02164 (sdhA, sdhB, sdhC), as in step 8 of reaction sequence 2.
(7) Fumarate <=> (S)-Malate. Reaction R01082 (fumC), as in step 9 of reaction sequence 2.
(8) (S)-Malate <=> Oxaloacetate. Reaction R00342 (mdh), as in step 10 of reaction sequence 2.

Reaction sequence 17 (genes listed for only part of it)
(1) Phosphoenolpyruvate + D-Erythrose 4-phosphate <=> 2-Dehydro-3-deoxy-D-arabino-heptonate 7-phosphate. Phosphoenolpyruvate + D-Erythrose 4-phosphate + H2O <=> 2-Dehydro-3-deoxy-D-arabino-heptonate 7-phosphate + Orthophosphate (R01826, EC 2.5.1.54). Catalysed by 3-deoxy-7-phosphoheptulonate synthase / chorismate mutase: K3G25_03945.
(2) 2-Dehydro-3-deoxy-D-arabino-heptonate 7-phosphate <=> 3-Dehydroquinate. 2-Dehydro-3-deoxy-D-arabino-heptonate 7-phosphate <=> 3-Dehydroquinate + Orthophosphate (R03083, EC 4.2.3.4). Catalysed by 3-dehydroquinate synthase: aroB (K3G25_07045).
(3) 3-Dehydroquinate <=> 3-Dehydroshikimate. 3-Dehydroquinate <=> 3-Dehydroshikimate + H2O (R03084, EC 4.2.1.10). Catalysed by 3-dehydroquinate dehydratase I: aroD (K3G25_18775).
(4) 3-Dehydroshikimate <=> Shikimate. Reaction R02413.
(5) Shikimate <=> Shikimate 3-phosphate. Reaction R02412.
(6) Shikimate 3-phosphate <=> 5-O-(1-Carboxyvinyl)-3-phosphoshikimate. Phosphoenolpyruvate + Shikimate 3-phosphate <=> Orthophosphate + 5-O-(1-Carboxyvinyl)-3-phosphoshikimate (R03460, EC 2.5.1.19). Catalysed by 3-phosphoshikimate 1-carboxyvinyltransferase: aroA (K3G25_07095).
(7) 5-O-(1-Carboxyvinyl)-3-phosphoshikimate <=> Chorismate. 5-O-(1-Carboxyvinyl)-3-phosphoshikimate <=> Chorismate + Orthophosphate (R01714, EC 4.2.3.5). Catalysed by chorismate synthase: aroC (K3G25_07040).

Reaction sequence 18
(1) IMP <=> Xanthosine 5'-phosphate. IMP + NAD+ + H2O <=> Xanthosine 5'-phosphate + NADH + H+ (R01130, EC 1.1.1.205). Catalysed by IMP dehydrogenase: guaB (K3G25_20390).
(2) Xanthosine 5'-phosphate <=> GMP. ATP + Xanthosine 5'-phosphate + Ammonia <=> AMP + Diphosphate + GMP (R01230, EC 6.3.5.2). Catalysed by GMP synthase (glutamine-hydrolysing): guaA (K3G25_15785). Alternatively: ATP + Xanthosine 5'-phosphate + L-Glutamine + H2O <=> AMP + Diphosphate + GMP + L-Glutamate (R01231, EC 6.3.5.2). Catalysed by GMP synthase (glutamine-hydrolysing): guaA.
(3) GMP <=> GDP. ATP + GMP <=> ADP + GDP (R00332, EC 2.7.4.8). Catalysed by guanylate kinase: gmk (K3G25_09985).
(4) GDP <=> GTP. ATP + GDP <=> ADP + GTP (R00330, EC 2.7.4.6). Catalysed by nucleoside-diphosphate kinase: ndk.

Reaction sequence 19
(1) UMP <=> UDP. ATP + UMP <=> ADP + UDP (R00158, EC 2.7.4.22). Catalysed by uridylate kinase: pyrH (K3G25_09565).
(2) UDP <=> UTP. ATP + UDP <=> ADP + UTP (R00156, EC 2.7.4.6). Catalysed by nucleoside-diphosphate kinase: ndk.
(3) UTP <=> CTP. ATP + UTP + Ammonia <=> ADP + Orthophosphate + CTP (R00571, EC 6.3.4.2). Catalysed by CTP synthase: pyrG (K3G25_12805). Alternatively: ATP + UTP + L-Glutamine + H2O <=> ADP + Orthophosphate + CTP + L-Glutamate (R00573, EC 6.3.4.2). Catalysed by CTP synthase: pyrG.
(4) CTP <=> CDP. ATP + CDP <=> ADP + CTP (R00570, EC 2.7.4.6). Catalysed by nucleoside-diphosphate kinase: ndk.

Reaction sequence 20
(1) beta-D-Glucose 6-phosphate <=> D-Glucono-1,5-lactone 6-phosphate. beta-D-Glucose 6-phosphate + NADP+ <=> D-Glucono-1,5-lactone 6-phosphate + NADPH + H+ (R02736, EC 1.1.1.363, 1.1.1.49). Catalysed by glucose-6-phosphate 1-dehydrogenase: zwf (K3G25_06390). Alternatively: beta-D-Glucose 6-phosphate + NAD+ <=> D-Glucono-1,5-lactone 6-phosphate + NADH + H+ (R10907, EC 1.1.1.363). Catalysed by glucose-6-phosphate 1-dehydrogenase: zwf.
(2) D-Glucono-1,5-lactone 6-phosphate <=> 6-Phospho-D-gluconate. D-Glucono-1,5-lactone 6-phosphate + H2O <=> 6-Phospho-D-gluconate (R02035, EC 3.1.1.31). Catalysed by 6-phosphogluconolactonase: K3G25_02230.
(3) 6-Phospho-D-gluconate <=> D-Ribulose 5-phosphate. 6-Phospho-D-gluconate + NADP+ <=> D-Ribulose 5-phosphate + CO2 + NADPH + H+ (R01528, EC 1.1.1.44). Catalysed by 6-phosphogluconate dehydrogenase: gndA (K3G25_06385). Alternatively: 6-Phospho-D-gluconate + NAD+ <=> D-Ribulose 5-phosphate + CO2 + NADH + H+ (R10221, EC 1.1.1.343). Catalysed by 6-phosphogluconate dehydrogenase: gndA.

Reaction sequence 21
(1) D-Fructose 6-phosphate + D-Glyceraldehyde 3-phosphate <=> D-Erythrose 4-phosphate + D-Xylulose 5-phosphate (R01067, EC 2.2.1.1). Catalysed by transketolase: tkt (K3G25_17435).
(2) D-Erythrose 4-phosphate + D-Fructose 6-phosphate <=> Sedoheptulose 7-phosphate + D-Glyceraldehyde 3-phosphate. Sedoheptulose 7-phosphate + D-Glyceraldehyde 3-phosphate <=> D-Erythrose 4-phosphate + D-Fructose 6-phosphate (R08575, EC 2.2.1.2). Catalysed by transaldolase: fsa (K3G25_12785).
(3) Sedoheptulose 7-phosphate + D-Glyceraldehyde 3-phosphate <=> D-Ribose 5-phosphate + D-Xylulose 5-phosphate (R01641, EC 2.2.1.1). Catalysed by transketolase: tkt.
(4) D-Xylulose 5-phosphate <=> D-Ribulose 5-phosphate. D-Ribulose 5-phosphate <=> D-Xylulose 5-phosphate (R01529, EC 5.1.3.1). Catalysed by ribulose-phosphate 3-epimerase: rpe (K3G25_09930).
(5) D-Ribulose 5-phosphate <=> D-Ribose 5-phosphate. D-Ribose 5-phosphate <=> D-Ribulose 5-phosphate (R01056, EC 5.3.1.6). Catalysed by ribose 5-phosphate isomerase B: rpiB (K3G25_12685).

Reaction sequence 22 (genes listed for only part of it)
(1) Pimeloyl-[acyl-carrier protein] <=> 8-Amino-7-oxononanoate. Pimeloyl-[acyl-carrier protein] + L-Alanine <=> 8-Amino-7-oxononanoate + Acyl-carrier protein + CO2 (R10124, EC 2.3.1.47). Catalysed by 8-amino-7-oxononanoate synthase: bioF (K3G25_17155).
(2) New starting compound: Pimeloyl-CoA <=> 8-Amino-7-oxononanoate. Pimeloyl-CoA + L-Alanine <=> 8-Amino-7-oxononanoate + CoA + CO2 (R03210, EC 2.3.1.47). Catalysed by 8-amino-7-oxononanoate synthase: bioF.
(3) 8-Amino-7-oxononanoate <=> 7,8-Diaminononanoate. Reaction R03231.
* Alternative to step 3: 8-Amino-7-oxononanoate <=> 7,8-Diaminononanoate. L-Lysine + 8-Amino-7-oxononanoate <=> L-2-Aminoadipate 6-semialdehyde + 7,8-Diaminononanoate (R10699, EC 2.6.1.105). Catalysed by lysine---8-amino-7-oxononanoate aminotransferase: bioA (K3G25_17150).
(4) 7,8-Diaminononanoate <=> Dethiobiotin. ATP + 7,8-Diaminononanoate + CO2 <=> ADP + Orthophosphate + Dethiobiotin (R03182, EC 6.3.3.3). Catalysed by dethiobiotin synthetase: bioD (K3G25_17160).
(5) Dethiobiotin <=> Biotin. Dethiobiotin + Sulfur donor + 2 S-Adenosyl-L-methionine + 2 e- + 2 H+ <=> Biotin + 2 L-Methionine + 2 5'-Deoxyadenosine (R01078, EC 2.8.1.6). Catalysed by biotin synthase: bioB (K3G25_17165).

Reaction sequence 23 (genes listed for only part of it)
(1) L-Histidine <=> Urocanate. L-Histidine <=> Urocanate + Ammonia (R01168, EC 4.3.1.3). Catalysed by histidine ammonia-lyase: hutH (K3G25_11245).
(2) Urocanate <=> 4-Imidazolone-5-propanoate. 4-Imidazolone-5-propanoate <=> Urocanate + H2O (R02914, EC 4.2.1.49). Catalysed by urocanate hydratase: hutU (K3G25_11240).
(3) 4-Imidazolone-5-propanoate <=> N-Formimino-L-glutamate. 4-Imidazolone-5-propanoate + H2O <=> N-Formimino-L-glutamate (R02288, EC 3.5.2.7). Catalysed by imidazolonepropionase: hutI (K3G25_11235).
(4) N-Formimino-L-glutamate <=> N-Formyl-L-glutamate. Reaction R02286.
(5) N-Formyl-L-glutamate <=> L-Glutamate. Reaction R00525.
* Alternative to steps 4-5: N-Formimino-L-glutamate <=> L-Glutamate. N-Formimino-L-glutamate + H2O <=> L-Glutamate + Formamide (R02285, EC 3.5.3.8). Catalysed by formiminoglutamase: hutG (K3G25_11230).

Reaction sequence 24
(1) Choline <=> Betaine aldehyde. Choline + NAD+ <=> Betaine aldehyde + NADH + H+ (R08557, EC 1.1.1.1). Catalysed by choline dehydrogenase: gbsB (K3G25_14670). Alternatively: Choline + NADP+ <=> Betaine aldehyde + NADPH + H+ (R08558, EC 1.1.1.1). Catalysed by choline dehydrogenase: gbsB.
(2) Betaine aldehyde <=> Betaine. Betaine aldehyde + NAD+ + H2O <=> Betaine + NADH + 2 H+ (R02565, EC 1.2.1.8). Catalysed by betaine-aldehyde dehydrogenase: betB (K3G25_14665). Alternatively: Betaine aldehyde + NADP+ + H2O <=> Betaine + NADPH + 2 H+ (R02566, EC 1.2.1.8). Catalysed by betaine-aldehyde dehydrogenase: betB.

Reaction sequence 25 (genes listed for only part of it)
(1) UDP <=> dUDP. Reaction R02018 (nrdE, nrdF), as in step 7 of reaction sequence 8.
(2) dUDP <=> dUTP. Reaction R02331 (ndk), as in step 8 of reaction sequence 8.
(3) dUTP <=> dUMP. Reaction R02100.
(4) dUMP <=> dTMP. Reaction R02101 or R06613.
(5) dTMP <=> dTDP. ATP + dTMP <=> ADP + dTDP (R02094, EC 2.7.4.9). Catalysed by dTMP kinase: tmk (K3G25_19660).
(6) dTDP <=> dTTP. ATP + dTDP <=> ADP + dTTP (R02093, EC 2.7.4.6). Catalysed by nucleoside-diphosphate kinase: ndk.

Reaction sequence 26
(1) 5-(2-Hydroxyethyl)-4-methylthiazole <=> 4-Methyl-5-(2-phosphooxyethyl)thiazole. ATP + 5-(2-Hydroxyethyl)-4-methylthiazole <=> ADP + 4-Methyl-5-(2-phosphooxyethyl)thiazole (R04448, EC 2.7.1.50). Catalysed by hydroxyethylthiazole kinase: thiM (K3G25_11710).
(2) New starting compound: 4-Amino-5-hydroxymethyl-2-methylpyrimidine <=> 4-Amino-2-methyl-5-(phosphooxymethyl)pyrimidine. ATP + 4-Amino-5-hydroxymethyl-2-methylpyrimidine <=> ADP + 4-Amino-2-methyl-5-(phosphooxymethyl)pyrimidine (R03471, EC 2.7.1.49). Catalysed by hydroxymethylpyrimidine/phosphomethylpyrimidine kinase: thiD.
(3) 4-Amino-2-methyl-5-(phosphooxymethyl)pyrimidine <=> 4-Amino-5-hydroxymethyl-2-methylpyrimidine diphosphate. Reaction R04509 (thiD), as in step 7 of reaction sequence 7.
(4) 4-Amino-5-hydroxymethyl-2-methylpyrimidine diphosphate + 4-Methyl-5-(2-phosphooxyethyl)thiazole <=> Thiamin monophosphate. 4-Amino-5-hydroxymethyl-2-methylpyrimidine diphosphate + 4-Methyl-5-(2-phosphooxyethyl)thiazole <=> Diphosphate + Thiamin monophosphate (R03223, EC 2.5.1.3). Catalysed by thiamine-phosphate pyrophosphorylase: thiE.

Reaction sequence 27 (genes listed for only part of it)
(1) IMP <=> N6-(1,2-Dicarboxyethyl)-AMP. GTP + IMP + L-Aspartate <=> GDP + Orthophosphate + N6-(1,2-Dicarboxyethyl)-AMP (R01135, EC 6.3.4.4). Catalysed by adenylosuccinate synthase: purA (K3G25_10720).
(2) N6-(1,2-Dicarboxyethyl)-AMP <=> AMP. N6-(1,2-Dicarboxyethyl)-AMP <=> Fumarate + AMP (R01083, EC 4.3.2.2). Catalysed by adenylosuccinate lyase: purB.
(3) AMP => ADP. Reaction R00127 or R00333.
(4) ADP <=> ATP. ATP + NDP <=> ADP + Nucleoside triphosphate (R00331, EC 2.7.4.6). Catalysed by nucleoside-diphosphate kinase: ndk.

Reaction sequence 28 (genes listed for only part of it)
(1) D-Ribulose 5-phosphate + Formaldehyde <=> D-arabino-Hex-3-ulose 6-phosphate (R05338, EC 4.1.2.43). Catalysed by 3-hexulose-6-phosphate synthase: hxlA (K3G25_15465).
(2) D-arabino-Hex-3-ulose 6-phosphate <=> D-Fructose 6-phosphate (R05339, EC 5.3.1.27). Catalysed by 6-phospho-3-hexuloisomerase: hxlB (K3G25_15460).
(3) D-Fructose 6-phosphate <=> D-Fructose 1,6-bisphosphate. Reaction R00756 (pfkA), as in step 3 of reaction sequence 9.
(4) D-Fructose 1,6-bisphosphate <=> D-Glyceraldehyde 3-phosphate. Reaction R01068.

Reaction sequence 29 (genes listed for only part of it)
(1) L-Valine <=> 3-Methyl-2-oxobutanoic acid. Reaction R01214.
(2) 3-Methyl-2-oxobutanoic acid <=> 2-Dehydropantoate. 5,10-Methylenetetrahydrofolate + 3-Methyl-2-oxobutanoic acid + H2O <=> Tetrahydrofolate + 2-Dehydropantoate (R01226, EC 2.1.2.11). Catalysed by 3-methyl-2-oxobutanoate hydroxymethyltransferase: panB (K3G25_07185).
(3) 2-Dehydropantoate <=> (R)-Pantoate. Reaction R02472.
(4) New starting compound: L-Aspartate <=> beta-Alanine. L-Aspartate <=> beta-Alanine + CO2 (R00489, EC 4.1.1.11). Catalysed by aspartate 1-decarboxylase: panD (K3G25_07195).
(5) (R)-Pantoate + beta-Alanine <=> Pantothenate. ATP + (R)-Pantoate + beta-Alanine <=> AMP + Diphosphate + Pantothenate (R02473, EC 6.3.2.1). Catalysed by pantoate--beta-alanine ligase: panC (K3G25_07190).

Reaction sequence 30
(1) L-Glutamate <=> L-Glutamyl 5-phosphate. ATP + L-Glutamate <=> ADP + L-Glutamyl 5-phosphate (R00239, EC 2.7.2.11). Catalysed by glutamate 5-kinase: proB (K3G25_02265), proB (K3G25_20020).
(2) L-Glutamyl 5-phosphate <=> L-Glutamate 5-semialdehyde. L-Glutamate 5-semialdehyde + Orthophosphate + NADP+ <=> L-Glutamyl 5-phosphate + NADPH + H+ (R03313, EC 1.2.1.41). Catalysed by glutamate-5-semialdehyde dehydrogenase: proA (K3G25_02270).
(3) L-Glutamate 5-semialdehyde <=> (S)-1-Pyrroline-5-carboxylate. L-Glutamate 5-semialdehyde <=> (S)-1-Pyrroline-5-carboxylate + H2O (R03314). Non-enzymatic.
(4) (S)-1-Pyrroline-5-carboxylate <=> L-Proline. L-Proline + NADP+ <=> (S)-1-Pyrroline-5-carboxylate + NADPH + H+ (R01251, EC 1.5.1.2). Catalysed by pyrroline-5-carboxylate reductase: proC (K3G25_06500), proC (K3G25_20015).

Reaction sequence 31 (genes listed for only part of it)
(1) Pantothenate <=> D-4'-Phosphopantothenate. ATP + Pantothenate <=> ADP + D-4'-Phosphopantothenate (R03018, EC 2.7.1.33). Catalysed by type I pantothenate kinase: coaA (K3G25_06520).
(2) D-4'-Phosphopantothenate <=> (R)-4'-Phosphopantothenoyl-L-cysteine. Reaction R04230 or R04231.
(3) (R)-4'-Phosphopantothenoyl-L-cysteine <=> Pantetheine 4'-phosphate. Reaction R03269.
(4) Pantetheine 4'-phosphate <=> Dephospho-CoA. ATP + Pantetheine 4'-phosphate <=> Diphosphate + Dephospho-CoA (R03035, EC 2.7.7.3). Catalysed by pantetheine-phosphate adenylyltransferase: coaD (K3G25_03450).
(5) Dephospho-CoA <=> CoA. ATP + Dephospho-CoA <=> ADP + CoA (R00130, EC 2.7.1.24). Catalysed by dephospho-CoA kinase: coaE (K3G25_04335).

Reaction sequence 32 (genes listed for only part of it)
(1) Sulfate <=> Adenylyl sulfate. ATP + Sulfate <=> Diphosphate + Adenylyl sulfate (R00529, EC 2.7.7.4). Catalysed by sulfate adenylyltransferase: sat (K3G25_10035).
(2) Adenylyl sulfate <=> 3'-Phosphoadenylyl sulfate. ATP + Adenylyl sulfate <=> ADP + 3'-Phosphoadenylyl sulfate (R00509, EC 2.7.1.25). Catalysed by adenylylsulfate kinase: cysC (K3G25_10030).
(3) 3'-Phosphoadenylyl sulfate <=> Sulfite. Reaction R02021.
(4) Sulfite <=> Hydrogen sulfide. Hydrogen sulfide + 3 NADP+ + 3 H2O <=> Sulfite + 3 NADPH + 3 H+ (R00858, EC 1.8.1.2). Catalysed by sulfite reductase (NADPH) hemoprotein beta-component: cysI (K3G25_13410).

Reaction sequence 33
(1) Nitrate <=> Nitrite. Nitrite + Acceptor + H2O <=> Nitrate + Reduced acceptor (R00798, EC 1.7.99.-). Catalysed by nitrate reductase / nitrite oxidoreductase, beta subunit: narH (K3G25_12860); nitrate reductase gamma subunit: narI (K3G25_12850).
(2) Nitrite <=> Ammonia. Ammonia + 3 NAD+ + 2 H2O <=> Nitrite + 3 NADH + 3 H+ (R00787, EC 1.7.1.4). Catalysed by nitrite reductase [NAD(P)H] small subunit: nirD (K3G25_15400); nitrite reductase [NAD(P)H] large subunit: nasD (K3G25_15405), nirB (K3G25_15415). Alternatively: Ammonia + 3 NADP+ + 2 H2O <=> Nitrite + 3 NADPH + 3 H+ (R00789, EC 1.7.1.4). Catalysed by nitrite reductase [NAD(P)H] small subunit: nirD; nitrite reductase [NAD(P)H] large subunit: nasD, nirB.

Reaction sequence 34 (genes listed for only part of it)
(1) 3-Methyl-2-oxobutanoic acid + Acetyl-CoA <=> alpha-Isopropylmalate. Reaction R01213.

This pathway is Metabolic pathways - Bacillus sp. FCW2.
KEGG pathway bafc01100
